160422_test (tlawrence3/Tasmanian-Devil): Glycolysis / Gluconeogenesis
Organism: Saccharomyces cerevisiae S288C
12 reactions and 23 genes.
The model file names no subsystems; reactions are grouped by the subsystem or pathway that their identifiers have in BiGG, VMH, KEGG or MetaCyc, so a group may be only a fragment of its pathway.

1. Aldehyde dehydrogenase  acetylaldehyde  NAD   mitochondrial (R_ALDD2xm), EC 1.2.1.3, 1.2.1.5
   Acetaldehyde + H2O + NAD+ -> Acetate + 2 H + Nicotinamide adenine dinucleotide reduced  (mitochondrion)
   Genes: ALD4

2. Enolase (R_ENO), EC 4.2.1.11
   D Glycerate 2 phosphate <-> H2O + Phosphoenolpyruvate  (cytosol)
   Genes: ERR2 or ENO1 or ENO2 or ERR1 or ERR3

3. Pyruvate kinase (R_PYK), EC 2.7.1.40
   ADP + H + Phosphoenolpyruvate -> ATP + Pyruvate  (cytosol)
   Genes: CDC19 or PYK2

4. Glucose 6 phosphate isomerase (R_G6PI3), EC 5.3.1.9
   beta D glucose 6 phosphate <-> D Fructose 6 phosphate  (cytosol)
   Genes: PGI1

5. Phosphofructokinase (R_PFK), EC 2.7.1.11
   ATP + D Fructose 6 phosphate -> ADP + D Fructose 1 6 bisphosphate + H  (cytosol)
   Genes: PFK1 and PFK2

6. Fructose-bisphosphate aldolase (R_FBA), EC 4.1.2.13
   D Fructose 1 6 bisphosphate <-> Dihydroxyacetone_phosphate + Glyceraldehyde 3 phosphate  (cytosol)
   Genes: FBA1

7. Triose-phosphate isomerase (R_TPI), EC 5.3.1.1
   Dihydroxyacetone_phosphate <-> Glyceraldehyde 3 phosphate  (cytosol)
   Genes: TPI1

8. Glyceraldehyde-3-phosphate dehydrogenase (R_GAPD), EC 1.2.1.12, 1.2.1.59
   Glyceraldehyde 3 phosphate + NAD+ + Phosphate <-> 3 Phospho D glyceroyl phosphate + H + Nicotinamide adenine dinucleotide reduced  (cytosol)
   Genes: TDH1 or TDH2 or TDH3

9. Phosphoglycerate kinase (R_PGK), EC 2.7.2.3
   3 Phospho D glycerate + ATP <-> 3 Phospho D glyceroyl phosphate + ADP  (cytosol)
   Genes: PGK1

10. Glucose-6-phosphate isomerase (R_PGI), EC 5.3.1.9
   D Glucose 6 phosphate <-> D Fructose 6 phosphate  (cytosol)
   Genes: PGI1

11. Hexokinase (D-glucose:ATP) (R_HEX1), EC 2.7.1.1, 2.7.1.2
   ATP + D_Glucose -> ADP + D Glucose 6 phosphate + H  (cytosol)
   Genes: HXK1 or HXK2 or GLK1

12. Phosphoglycerate mutase (R_PGM), EC 5.4.2.1, 5.4.2.11, 5.4.2.12
   D Glycerate 2 phosphate <-> 3 Phospho D glycerate  (cytosol)
   Genes: GPM1 or GPM2 or GPM3